Retinol metabolism in Lactobacillus sp. UMNPBX19
Subsystem of Lactobacillus sp. UMNPBX19 (Tjmoutinho/Lactobacillus), a genome-scale metabolic model of Lactobacillus sp. UMNPBX19. It holds 4 reactions and 2 genes.
The model file names no subsystems; reactions are grouped by the subsystem or pathway that their identifiers have in BiGG, VMH, KEGG or MetaCyc, so a group may be only a fragment of its pathway.

1. Palmitoyl-CoA:retinol O-acyltransferase (rxn01701_c), EC 2.3.1.76
   Palmitoyl-CoA + Retinol ⇌ CoA + Retinol palmitate  (cytosol)
   Genes: 2042028_._3_._peg_._741

2. Acyl-CoA:retinol O-acyltransferase (rxn06160_c), EC 2.3.1.76
   Retinol + Acyl-CoA ⇌ CoA + H+ + Retinyl ester  (cytosol)
   Genes: 2042028_._3_._peg_._741

3. Retinol:NAD+ oxidoreductase (rxn01530_c), EC 1.1.1.1, 1.1.1.105
   NAD + Retinol ⇌ NADH + H+ + Retinal  (cytosol)
   Genes: 2042028_._3_._peg_._1672

4. Palmitoyl-CoA:retinol O-acyltransferase (rxn11892_c), EC 2.3.1.76
   Palmitoyl-CoA + 11-cis-Retinol ⇌ CoA + 11-cis-Retinyl palmitate  (cytosol)
   Genes: 2042028_._3_._peg_._741